Lysine metabolism in Helicobacter pylori GAM260BSi
Subsystem of AGORA2 Helicobacter pylori GAM260BSi, a genome-scale metabolic model of Helicobacter pylori GAM260BSi, version 2.01. It holds 12 reactions and 16 genes.
Reactions are grouped by the subsystem they have in other AGORA2 strains.

reaction | equation | compartment | EC | gene rule | PMID
ACCOALYS2: Lysine biosynthesis AAA pathway 2/AcetylCoA to Lysine | N2-Acetyl-L-aminoadipyl-delta-phosphate + NADPH → N2-Acetyl-L-aminoadipate semialdehyde + NADP+ + phosphate | cytoplasm | - | WP_001954954.1 or HMPREF1418_RS07715 | -
CELYSOR: N2-(D-1-carboxylethyl)-L-lysine:NADP+ oxidoreductase (L-lysine-forming) | H2O + Lysopine + NADP+ ⇌ H+ + L-lysine + NADPH + Pyruvate | cytoplasm | - | WP_001955346.1 or HMPREF1418_RS09825 | -
LYSDC: lysine decarboxylase | H+ + L-lysine → 1,5-Diaminopentane + CO2 | cytoplasm | 4.1.1.18 | WP_001158584.1 or HMPREF1418_RS06800 | -
4HTHDS: 4-hydroxy-tetrahydrodipicolinate synthase | L-Aspartate 4-semialdehyde + Pyruvate ⇌ 4-hydroxy-tetrahydrodipicolinate + H2O + H+ | cytoplasm | - | 1159046.3.1350.peg | -
4HTHDR: 4-hydroxy-tetrahydrodipicolinate reductase | 4-hydroxy-tetrahydrodipicolinate + H+ + NADH ⇌ H2O + NAD+ + 2,3,4,5-Tetrahydrodipicolinate | cytoplasm | - | 1159046.3.716.peg | -
THDPS: tetrahydrodipicolinate succinylase | H2O + Succinyl-CoA + 2,3,4,5-Tetrahydrodipicolinate → CoA + N-Succinyl-2-L-amino-6-oxoheptanedioate | cytoplasm | 2.3.1.117 | 1159046.3.1072.peg | -
SDPTA: succinyldiaminopimelate transaminase | 2-Oxoglutarate + N-Succinyl-LL-2,6-diaminoheptanedioate ⇌ L-glutamate + N-Succinyl-2-L-amino-6-oxoheptanedioate | cytoplasm | 2.6.1.17 | 1159046.3.1074_9.peg | -
SACCRPOR: N6-(L-1,3-Dicarboxypropyl)-L-lysine:NAD+ oxidoreductase | H2O + NAD+ + L-saccharopinate(1-) ⇌ L-allysine + L-glutamate + H+ + NADH | cytoplasm | - | WP_001954724.1 | -
DAPDA: N-acetyl-L,L-diaminopimelate deacetylase | H2O + N6-Acetyl-LL-2,6-diaminoheptanedioate ⇌ LL-2,6-Diaminoheptanedioate + Acetate | cytoplasm | 3.5.1.47 | 1159046.3.748_17.peg | -
DAPE: diaminopimelate epimerase | LL-2,6-Diaminoheptanedioate ⇌ meso-2,6-Diaminoheptanedioate | cytoplasm | 5.1.1.7 | WP_001986726.1 or HMPREF1418_RS08795 | -
DAPDC: diaminopimelate decarboxylase | meso-2,6-Diaminoheptanedioate + H+ → CO2 + L-lysine | cytoplasm | 4.1.1.20 | 1159046.3.1346_21.peg | -
SDPDS: succinyl-diaminopimelate desuccinylase | H2O + N-Succinyl-LL-2,6-diaminoheptanedioate → LL-2,6-Diaminoheptanedioate + Succinate | cytoplasm | 3.5.1.18 | 1159046.3.1558.peg | -

Genes: 1159046.3.716.peg, 1159046.3.1350.peg, WP_001954954.1, HMPREF1418_RS07715, WP_001955346.1, HMPREF1418_RS09825, 1159046.3.748_17.peg, 1159046.3.1346_21.peg, WP_001986726.1, HMPREF1418_RS08795, WP_001158584.1, HMPREF1418_RS06800, WP_001954724.1, 1159046.3.1558.peg, 1159046.3.1074_9.peg, 1159046.3.1072.peg